Pathway: Nucleotide metabolism - Phaeobacter piscinae
KEGG pathway ppic01232
Organism: Phaeobacter piscinae (Prokaryotes > Bacteria > Alphaproteobacteria > Phaeobacter)
Genes are placed on KEGG's reference pathway by orthology. The organism may not use every step.
Class: Pathway map

## Guanine ribonucleotide biosynthesis, IMP => GDP,GTP (module M00050, complete in this genome)
(1) IMP => Xanthosine 5'-phosphate. IMP + NAD+ + H2O <=> Xanthosine 5'-phosphate + NADH + H+ (R01130, EC 1.1.1.205). Catalysed by IMP dehydrogenase: guaB (PhaeoP14_01426).
(2) Xanthosine 5'-phosphate => GMP. ATP + Xanthosine 5'-phosphate + Ammonia <=> AMP + Diphosphate + GMP (R01230, EC 6.3.5.2). Catalysed by GMP synthase (glutamine-hydrolysing): guaA (PhaeoP14_01367). Alternatively: ATP + Xanthosine 5'-phosphate + L-Glutamine + H2O <=> AMP + Diphosphate + GMP + L-Glutamate (R01231, EC 6.3.5.2). Catalysed by GMP synthase (glutamine-hydrolysing): guaA.
(3) GMP <=> GDP. ATP + GMP <=> ADP + GDP (R00332, EC 2.7.4.8). Catalysed by guanylate kinase: gmk (PhaeoP14_01487).
(4) GDP <=> GTP. ATP + GDP <=> ADP + GTP (R00330, EC 2.7.4.6). Catalysed by nucleoside-diphosphate kinase: ndk (PhaeoP14_01785).

## Pyrimidine ribonucleotide biosynthesis, UMP => UDP/UTP,CDP/CTP (module M00052, complete in this genome)
(1) UMP <=> UDP. ATP + UMP <=> ADP + UDP (R00158, EC 2.7.4.22). Catalysed by uridylate kinase: pyrH (PhaeoP14_01324).
(2) UDP <=> UTP. ATP + UDP <=> ADP + UTP (R00156, EC 2.7.4.6). Catalysed by nucleoside-diphosphate kinase: ndk.
(3) UTP => CTP. ATP + UTP + Ammonia <=> ADP + Orthophosphate + CTP (R00571, EC 6.3.4.2). Catalysed by CTP synthase: pyrG (PhaeoP14_02178). Alternatively: ATP + UTP + L-Glutamine + H2O <=> ADP + Orthophosphate + CTP + L-Glutamate (R00573, EC 6.3.4.2). Catalysed by CTP synthase: pyrG.
(4) CTP <=> CDP. ATP + CDP <=> ADP + CTP (R00570, EC 2.7.4.6). Catalysed by nucleoside-diphosphate kinase: ndk.

## Adenine ribonucleotide degradation, AMP => Urate (module M00958, complete in this genome)
(1) AMP => IMP. Reaction R00181. No gene is listed for this step.
(2) IMP => Inosine. IMP + H2O <=> Inosine + Orthophosphate (R01126, EC 3.1.3.5). Catalysed by 5'/3'-nucleotidase: surE (PhaeoP14_00995); 5'-nucleotidase / UDP-sugar diphosphatase: PhaeoP14_01136.
(3) From the substrate of step 1: AMP => Adenosine. AMP + H2O <=> Adenosine + Orthophosphate (R00183, EC 3.1.3.5). Catalysed by 5'/3'-nucleotidase: surE; 5'-nucleotidase / UDP-sugar diphosphatase: PhaeoP14_01136.
(4) Adenosine => Inosine. Adenosine + H2O <=> Inosine + Ammonia (R01560, EC 3.5.4.4). Catalysed by purine-nucleoside/S-methyl-5'-thioadenosine phosphorylase / adenosine deaminase: PhaeoP14_02260.
(5) Inosine <=> Hypoxanthine. Inosine + Orthophosphate <=> Hypoxanthine + alpha-D-Ribose 1-phosphate (R01863, EC 2.4.2.1). Catalysed by purine-nucleoside phosphorylase: deoD (PhaeoP14_00300); purine-nucleoside/S-methyl-5'-thioadenosine phosphorylase / adenosine deaminase: PhaeoP14_02260.
(6) Hypoxanthine => Xanthine. Hypoxanthine + NAD+ + H2O <=> Xanthine + NADH + H+ (R01768, EC 1.17.1.4). Catalysed by xanthine dehydrogenase small subunit: xdhA (PhaeoP14_02572); xanthine dehydrogenase large subunit: xdhB (PhaeoP14_02573).
(7) Xanthine => Urate. Xanthine + NAD+ + H2O <=> Urate + NADH + H+ (R02103, EC 1.17.1.4). Catalysed by xanthine dehydrogenase small subunit: xdhA; xanthine dehydrogenase large subunit: xdhB.

## Adenine ribonucleotide biosynthesis, IMP => ADP,ATP (module M00049, complete in this genome)
(1) IMP => N6-(1,2-Dicarboxyethyl)-AMP. GTP + IMP + L-Aspartate <=> GDP + Orthophosphate + N6-(1,2-Dicarboxyethyl)-AMP (R01135, EC 6.3.4.4). Catalysed by adenylosuccinate synthase: purA (PhaeoP14_02168).
(2) N6-(1,2-Dicarboxyethyl)-AMP => AMP. N6-(1,2-Dicarboxyethyl)-AMP <=> Fumarate + AMP (R01083, EC 4.3.2.2). Catalysed by adenylosuccinate lyase: purB (PhaeoP14_01727).
(3) AMP <=> ADP. ATP + AMP <=> 2 ADP (R00127, EC 2.7.4.3). Catalysed by adenylate kinase: adk2 (PhaeoP14_01213), adk1 (PhaeoP14_02873).
(4) ADP <=> ATP. ATP + NDP <=> ADP + Nucleoside triphosphate (R00331, EC 2.7.4.6). Catalysed by nucleoside-diphosphate kinase: ndk.

## Guanine ribonucleotide degradation, GMP => Urate (module M00959, complete in this genome)
(1) GMP => Guanosine. GMP + H2O <=> Guanosine + Orthophosphate (R01227, EC 3.1.3.5). Catalysed by 5'/3'-nucleotidase: surE; 5'-nucleotidase / UDP-sugar diphosphatase: PhaeoP14_01136.
(2) Guanosine <=> Guanine. Guanosine + Orthophosphate <=> Guanine + alpha-D-Ribose 1-phosphate (R02147, EC 2.4.2.1). Catalysed by purine-nucleoside phosphorylase: deoD; purine-nucleoside/S-methyl-5'-thioadenosine phosphorylase / adenosine deaminase: PhaeoP14_02260.
(3) Guanine => Xanthine. Guanine + H2O <=> Xanthine + Ammonia (R01676, EC 3.5.4.3). Catalysed by guanine deaminase: guaD (PhaeoP14_01997).
(4) Xanthine => Urate. Reaction R02103 (xdhA, xdhB), as in step 7 of module M00958.

## Deoxyribonucleotide biosynthesis, ADP/GDP/CDP/UDP => dATP/dGTP/dCTP/dUTP (module M00053, partly present)
(1) ADP => dADP. dADP + Thioredoxin disulfide + H2O <=> Thioredoxin + ADP (R02017, EC 1.17.4.1). Catalysed by ribonucleoside-diphosphate reductase alpha chain: PhaeoP14_00614, nrdJ (PhaeoP14_01576).
(2) dADP <=> dATP. ATP + dADP <=> ADP + dATP (R01137, EC 2.7.4.6). Catalysed by nucleoside-diphosphate kinase: ndk.
(3) New starting compound: GDP => dGDP. dGDP + Thioredoxin disulfide + H2O <=> GDP + Thioredoxin (R02019, EC 1.17.4.1). Catalysed by ribonucleoside-diphosphate reductase alpha chain: PhaeoP14_00614, nrdJ.
(4) dGDP <=> dGTP. ATP + dGDP <=> ADP + dGTP (R01857, EC 2.7.4.6). Catalysed by nucleoside-diphosphate kinase: ndk.
(5) New starting compound: CDP => dCDP. dCDP + Thioredoxin disulfide + H2O <=> Thioredoxin + CDP (R02024, EC 1.17.4.1). Catalysed by ribonucleoside-diphosphate reductase alpha chain: PhaeoP14_00614, nrdJ.
(6) dCDP <=> dCTP. ATP + dCDP <=> ADP + dCTP (R02326, EC 2.7.4.6). Catalysed by nucleoside-diphosphate kinase: ndk.
(7) New starting compound: UDP <=> dUDP. dUDP + Thioredoxin disulfide + H2O <=> Thioredoxin + UDP (R02018, EC 1.17.4.1). Catalysed by ribonucleoside-diphosphate reductase alpha chain: PhaeoP14_00614, nrdJ.
(8) dUDP <=> dUTP. ATP + dUDP <=> ADP + dUTP (R02331, EC 2.7.4.6). Catalysed by nucleoside-diphosphate kinase: ndk.

## Pyrimidine deoxyribonucleotide biosynthesis, UDP => dTTP (module M00938, partly present)
(1) UDP <=> dUDP. Reaction R02018 (PhaeoP14_00614, nrdJ), as in step 7 of module M00053.
(2) dUDP <=> dUTP. Reaction R02331 (ndk), as in step 8 of module M00053.
(3) dUTP => dUMP. dUTP + H2O <=> dUMP + Diphosphate (R02100, EC 3.6.1.23). Catalysed by dUTP diphosphatase: dut (PhaeoP14_02408).
(4) dUMP => dTMP. dUMP + 5,10-Methylenetetrahydrofolate <=> Dihydrofolate + dTMP (R02101, EC 2.1.1.45). Catalysed by thymidylate synthase: thyA (PhaeoP14_01929).
(5) dTMP => dTDP. ATP + dTMP <=> ADP + dTDP (R02094, EC 2.7.4.9). Catalysed by dTMP kinase: PhaeoP14_00722.
(6) dTDP <=> dTTP. ATP + dTDP <=> ADP + dTTP (R02093, EC 2.7.4.6). Catalysed by nucleoside-diphosphate kinase: ndk.

## Further reactions
- AMP => Adenine. AMP + H2O <=> Adenine + D-Ribose 5-phosphate (R00182, EC 3.2.2.4). Catalysed by AMP nucleosidase: amn (PhaeoP14_03232).
- Adenine <=> AMP. AMP + Diphosphate <=> Adenine + 5-Phospho-alpha-D-ribose 1-diphosphate (R00190, EC 2.4.2.7). Catalysed by adenine phosphoribosyltransferase: apt (PhaeoP14_00559).
- Adenine => Hypoxanthine. Adenine + H2O <=> Hypoxanthine + Ammonia (R01244, EC 3.5.4.2). Catalysed by adenine deaminase: ade (PhaeoP14_03231).
- Hypoxanthine => IMP. IMP + Diphosphate <=> Hypoxanthine + 5-Phospho-alpha-D-ribose 1-diphosphate (R01132, EC 2.4.2.8). Catalysed by hypoxanthine phosphoribosyltransferase: hpt (PhaeoP14_01375).
- dGTP => Deoxyguanosine. dGTP + H2O <=> Deoxyguanosine + Triphosphate (R01856, EC 3.1.5.1). Catalysed by dGTPase: PhaeoP14_01029, PhaeoP14_03688.
- dGMP => Deoxyguanosine. dGMP + H2O <=> Deoxyguanosine + Orthophosphate (R01968, EC 3.1.3.5, 3.1.3.89). Catalysed by 5'/3'-nucleotidase: surE; 5'-nucleotidase: PhaeoP14_03349; 5'-nucleotidase / UDP-sugar diphosphatase: PhaeoP14_01136.
- Deoxyguanosine <=> Guanine. Deoxyguanosine + Orthophosphate <=> Guanine + 2-Deoxy-D-ribose 1-phosphate (R01969, EC 2.4.2.1). Catalysed by purine-nucleoside phosphorylase: deoD.
- Guanine => GMP. GMP + Diphosphate <=> Guanine + 5-Phospho-alpha-D-ribose 1-diphosphate (R01229, EC 2.4.2.22, 2.4.2.8). Catalysed by hypoxanthine phosphoribosyltransferase: hpt; xanthine phosphoribosyltransferase: gpt (PhaeoP14_01583).
- dGMP <=> dGDP. ATP + dGMP <=> ADP + dGDP (R02090, EC 2.7.4.8). Catalysed by guanylate kinase: gmk.
- Cytosine => Uracil. Cytosine + H2O <=> Uracil + Ammonia (R00974, EC 3.5.4.1). Catalysed by cytosine/creatinine deaminase: codA (PhaeoP14_02441).
- Uracil => UMP. UMP + Diphosphate <=> Uracil + 5-Phospho-alpha-D-ribose 1-diphosphate (R00966, EC 2.4.2.9). Catalysed by uracil phosphoribosyltransferase: upp (PhaeoP14_01116).
- UMP => Uridine. UMP + H2O <=> Uridine + Orthophosphate (R00963, EC 3.1.3.5). Catalysed by 5'/3'-nucleotidase: surE; 5'-nucleotidase / UDP-sugar diphosphatase: PhaeoP14_01136.
- CMP => Cytidine. CMP + H2O <=> Cytidine + Orthophosphate (R00511, EC 3.1.3.5). Catalysed by 5'/3'-nucleotidase: surE; 5'-nucleotidase / UDP-sugar diphosphatase: PhaeoP14_01136.
- CMP <=> CDP. ATP + CMP <=> ADP + CDP (R00512, EC 2.7.4.25). Catalysed by CMP/dCMP kinase: cmk (PhaeoP14_00401).
- Cytidine => Uridine. Cytidine + H2O <=> Uridine + Ammonia (R01878, EC 3.5.4.5). Catalysed by cytidine deaminase: cdd (PhaeoP14_01113).
- dUMP => dUDP. ATP + dUMP <=> ADP + dUDP (R02098, EC 2.7.4.9). Catalysed by dTMP kinase: PhaeoP14_00722.
- dUMP => Deoxyuridine. dUMP + H2O <=> Deoxyuridine + Orthophosphate (R02102, EC 3.1.3.5, 3.1.3.89). Catalysed by 5'/3'-nucleotidase: surE; 5'-nucleotidase: PhaeoP14_03349; 5'-nucleotidase / UDP-sugar diphosphatase: PhaeoP14_01136.
- Deoxyuridine => dUMP. ATP + Deoxyuridine <=> ADP + dUMP (R02099, EC 2.7.1.21). Catalysed by thymidine kinase: tdk (PhaeoP14_02252).
- dCMP => Deoxycytidine. dCMP + H2O <=> Deoxycytidine + Orthophosphate (R01664, EC 3.1.3.5, 3.1.3.89). Catalysed by 5'/3'-nucleotidase: surE; 5'-nucleotidase: PhaeoP14_03349; 5'-nucleotidase / UDP-sugar diphosphatase: PhaeoP14_01136.
- dCMP <=> dCDP. ATP + dCMP <=> ADP + dCDP (R01665, EC 2.7.4.25). Catalysed by CMP/dCMP kinase: cmk.
- Deoxycytidine => Deoxyuridine. Deoxycytidine + H2O <=> Deoxyuridine + Ammonia (R02485, EC 3.5.4.5). Catalysed by cytidine deaminase: cdd.
- dCTP => dUTP. dCTP + H2O <=> dUTP + Ammonia (R02325, EC 3.5.4.13). Catalysed by dCTP deaminase: PhaeoP14_01037.
- dTMP => Thymidine. dTMP + H2O <=> Thymidine + Orthophosphate (R01569, EC 3.1.3.5, 3.1.3.89). Catalysed by 5'/3'-nucleotidase: surE; 5'-nucleotidase: PhaeoP14_03349; 5'-nucleotidase / UDP-sugar diphosphatase: PhaeoP14_01136.
- Thymidine => dTMP. ATP + Thymidine <=> ADP + dTMP (R01567, EC 2.7.1.21). Catalysed by thymidine kinase: tdk.
- Thymidine <=> Thymine. Thymidine + Orthophosphate <=> Thymine + 2-Deoxy-D-ribose 1-phosphate (R01570, EC 2.4.2.4). Catalysed by thymidine phosphorylase: deoA (PhaeoP14_01114).
- dTTP => dTMP. dTTP + H2O <=> dTMP + Diphosphate (R11323, EC 3.6.1.9, 3.6.1.-). Catalysed by nucleoside triphosphate diphosphatase: mazG (PhaeoP14_01805); nucleoside triphosphate pyrophosphatase: PhaeoP14_00134, PhaeoP14_03323.
- Adenosine <=> Adenine. Adenosine + Orthophosphate <=> Adenine + alpha-D-Ribose 1-phosphate (R01561, EC 2.4.2.1). Catalysed by purine-nucleoside phosphorylase: deoD; purine-nucleoside/S-methyl-5'-thioadenosine phosphorylase / adenosine deaminase: PhaeoP14_02260.
- Xanthine => Xanthosine 5'-phosphate. Xanthosine 5'-phosphate + Diphosphate <=> Xanthine + 5-Phospho-alpha-D-ribose 1-diphosphate (R02142, EC 2.4.2.22, 2.4.2.8). Catalysed by hypoxanthine phosphoribosyltransferase: hpt; xanthine phosphoribosyltransferase: gpt.
- Xanthosine 5'-phosphate => Xanthosine. Xanthosine 5'-phosphate + H2O <=> Xanthosine + Orthophosphate (R02719, EC 3.1.3.5). Catalysed by 5'/3'-nucleotidase: surE; 5'-nucleotidase / UDP-sugar diphosphatase: PhaeoP14_01136.
- Xanthosine <=> Xanthine. Xanthosine + Orthophosphate <=> Xanthine + alpha-D-Ribose 1-phosphate (R02297, EC 2.4.2.1). Catalysed by purine-nucleoside phosphorylase: deoD.
- ATP => AMP. ATP + H2O <=> AMP + Diphosphate (R00087, EC 3.6.1.9). Catalysed by nucleoside triphosphate diphosphatase: mazG.
- GTP => GMP. GTP + H2O <=> GMP + Diphosphate (R00426, EC 3.6.1.9). Catalysed by nucleoside triphosphate diphosphatase: mazG.
- UTP => UMP. UTP + H2O <=> UMP + Diphosphate (R00662, EC 3.6.1.9, 3.6.1.-). Catalysed by nucleoside triphosphate diphosphatase: mazG; nucleoside triphosphate pyrophosphatase: PhaeoP14_00134, PhaeoP14_03323.
- CTP => CMP. CTP + H2O <=> CMP + Diphosphate (R00515, EC 3.6.1.9, 3.6.1.-). Catalysed by nucleoside triphosphate diphosphatase: mazG; nucleoside triphosphate pyrophosphatase: PhaeoP14_00134, PhaeoP14_03323.
- XTP => Xanthosine 5'-phosphate. XTP + H2O <=> Xanthosine 5'-phosphate + Diphosphate (R02720, EC 3.6.1.66). Catalysed by XTP/dITP diphosphohydrolase: rdgB (PhaeoP14_03313).
- dIDP <=> dITP. ATP + dIDP <=> ADP + dITP (R03530, EC 2.7.4.6). Catalysed by nucleoside-diphosphate kinase: ndk.
- dITP => 2'-Deoxyinosine 5'-phosphate. dITP + H2O <=> 2'-Deoxyinosine 5'-phosphate + Diphosphate (R03531, EC 3.6.1.66). Catalysed by XTP/dITP diphosphohydrolase: rdgB.
- 2'-Deoxyinosine 5'-phosphate => Deoxyinosine. 2'-Deoxyinosine 5'-phosphate + H2O <=> Deoxyinosine + Orthophosphate (R12958, EC 3.1.3.5, 3.1.3.89). Catalysed by 5'/3'-nucleotidase: surE; 5'-nucleotidase: PhaeoP14_03349; 5'-nucleotidase / UDP-sugar diphosphatase: PhaeoP14_01136.
- Deoxyinosine <=> Hypoxanthine. Deoxyinosine + Orthophosphate <=> Hypoxanthine + 2-Deoxy-D-ribose 1-phosphate (R02748, EC 2.4.2.1). Catalysed by purine-nucleoside phosphorylase: deoD.
- IDP <=> ITP. ATP + IDP <=> ADP + ITP (R00722, EC 2.7.4.6). Catalysed by nucleoside-diphosphate kinase: ndk.
- dAMP <=> dADP. ATP + dAMP <=> ADP + dADP (R01547, EC 2.7.4.3). Catalysed by adenylate kinase: adk2, adk1.
- dAMP => Deoxyadenosine. dAMP + H2O <=> Deoxyadenosine + Orthophosphate (R02088, EC 3.1.3.5, 3.1.3.89). Catalysed by 5'/3'-nucleotidase: surE; 5'-nucleotidase: PhaeoP14_03349; 5'-nucleotidase / UDP-sugar diphosphatase: PhaeoP14_01136.
- Deoxyadenosine <=> Adenine. Deoxyadenosine + Orthophosphate <=> Adenine + 2-Deoxy-D-ribose 1-phosphate (R02557, EC 2.4.2.1). Catalysed by purine-nucleoside phosphorylase: deoD.

## Modules complete in this genome
- Adenine ribonucleotide biosynthesis, IMP => ADP,ATP (M00049)
- Guanine ribonucleotide biosynthesis, IMP => GDP,GTP (M00050)
- Pyrimidine ribonucleotide biosynthesis, UMP => UDP/UTP,CDP/CTP (M00052)
- Guanine ribonucleotide degradation, GMP => Urate (M00959)
- Adenine ribonucleotide degradation, AMP => Urate (M00958)
